Lipopolysaccharide Biosynthesis / Recycling in Coprothermobacter proteolyticus DSM 5265
Subsystem of KBase model GCF_000020945.1, a genome-scale metabolic model of Coprothermobacter proteolyticus DSM 5265. It holds 10 reactions.
The model file names no subsystems; reactions are grouped by the subsystem or pathway that their identifiers have in BiGG, VMH, KEGG or MetaCyc, so a group may be only a fragment of its pathway.

reaction | equation | compartment | EC | gene rule | PMID
LPS heptose kinase I (LPS core synthesis) | ATP + heptosyl-heptosyl-kdo2-lipidA → ADP + 4 H+ + phospho-heptosyl-heptosyl-kdo2-lipidA | cytosol | - | - | -
heptosyltransferase III (LPS core synthesis) | ADP-L-glycero-D-manno-heptose + phospho-heptosyl-heptosyl-kdo2-lipidA → ADP + heptosyl-phospho-heptosyl-heptosyl-kdo2-lipidA | cytosol | - | - | -
LPS heptose kinase II (LPS core synthesis) | ATP + heptosyl-phospho-heptosyl-heptosyl-kdo2-lipidA → ADP + H+ + phospho-heptosyl-phospho-heptosyl-heptosyl-kdo2-lipidA | cytosol | - | - | -
3-deoxy-D-manno-octulosonic acid transferase III (LPS core biosynthesis) | CMP-KDO + phospho-heptosyl-phospho-heptosyl-heptosyl-kdo2-lipidA → CMP + H+ + kdo-phospho-heptosyl-phospho-heptosyl-heptosyl-kdo2-lipidA | cytosol | - | - | -
rhamnosyltransferase I (LPS core biosynthesis) | 4 H+ + dTDP-rhamnose + kdo-phospho-heptosyl-phospho-heptosyl-heptosyl-kdo2-lipidA → dTDP + inner core oligosaccharide lipid A | cytosol | - | - | -
glucosyltransferase I (LPS core synthesis) | UDP-glucose + inner core oligosaccharide lipid A → UDP + 4 H+ + glucosyl-inner core oligosaccharide lipid A | cytosol | - | - | -
galactosyltransferase I (LPS core synthesis) | UDP-glucose + glucosyl-inner core oligosaccharide lipid A → UDP + galactosyl-glucosyl-inner core oligosaccharide lipid A | cytosol | - | - | -
glucosyltransferase II (LPS core synthesis) | UDP-glucose + galactosyl-glucosyl-inner core oligosaccharide lipid A → UDP + glucosyl-galactosyl-glucosyl-inner core oligosaccharide lipid A | cytosol | - | - | -
glucosyltransferase III (LPS core synthesis) | UDP-glucose + glucosyl-galactosyl-glucosyl-inner core oligosaccharide lipid A → UDP + glucosyl-glucosyl-galactosyl-glucosyl-inner core oligosaccharide lipid A | cytosol | - | - | -
heptosyltransferase IV (LPS core synthesis) | ADP-L-glycero-D-manno-heptose + glucosyl-glucosyl-galactosyl-glucosyl-inner core oligosaccharide lipid A → ADP + core oligosaccharide lipid A | cytosol | - | - | -